Pyrimidine metabolism in an organism or community that the file does not name
Subsystem of SRR9274872.asm1 (Gibbons-Lab/2021_microbiome_course_data), a genome-scale metabolic model of an organism or community that the file does not name. It holds 20 reactions and 8 genes.
The model file names no subsystems; reactions are grouped by the subsystem or pathway that their identifiers have in BiGG, VMH, KEGG or MetaCyc, so a group may be only a fragment of its pathway.

reaction | equation | compartment | EC | gene rule | PMID
DATCY: DATP:cytidine 5'-phosphotransferase | Cytidine + DATP -> CMP + DADP + H+ | cytosol | 2.7.1.48 | k141_172_103 | -
DATUP: DATP:uridine 5'-phosphotransferase | DATP + Uridine -> DADP + H+ + UMP | cytosol | 2.7.1.48 | k141_172_103 | -
DCMPDA: DCMP deaminase | DCMP + H2O + H+ -> DUMP + Ammonium | cytosol | 3.5.4.12 | k141_111_34 or k141_95_57 | -
DGTCY: DGTP:cytidine 5'-phosphotransferase | Cytidine + DGTP -> CMP + DGDP + H+ | cytosol | 2.7.1.48 | k141_172_103 | -
DGTUP: DGTP:uridine 5'-phosphotransferase | DGTP + Uridine -> DGDP + H+ + UMP | cytosol | 2.7.1.48 | k141_172_103 | -
DHPD: Dihydropyrimidinase | 5,6-dihydrouracil + H2O -> N-Carbamoyl-beta-alanine + H+ | cytosol | 3.5.2.2 | k141_49_5 | -
BUPN: Beta-ureidopropionase | N-Carbamoyl-beta-alanine + H2O + 2 H+ -> Beta-Alanine + CO2 + Ammonium | cytosol | 3.5.1.6 | k141_76_16 | -
DTTGY: DTTP:cytidine 5'-phosphotransferase | Cytidine + DTTP -> CMP + DTDP + H+ | cytosol | 2.7.1.48 | k141_172_103 | -
DTTUP: DTTP:uridine 5'-phosphotransferase | DTTP + Uridine -> DTDP + H+ + UMP | cytosol | 2.7.1.48 | k141_172_103 | -
RNTR3_2 | CTP + Reduced FMN -> DCTP + FMN C17H19N4O9P + H2O | cytosol | - | k141_160_32 | -
DCTCP: DCTP:cytidine 5'-phosphotransferase | Cytidine + DCTP -> CMP + DCDP + H+ | cytosol | 2.7.1.48 | k141_172_103 | -
DCTUP: DCTP:uridine 5'-phosphotransferase | DCTP + Uridine -> DCDP + H+ + UMP | cytosol | 2.7.1.48 | k141_172_103 | -
RNTR4_2 | Reduced FMN + UTP -> DUTP + FMN C17H19N4O9P + H2O | cytosol | - | k141_160_32 | -
DUTCP: DUTP:cytidine 5'-phosphotransferase | Cytidine + DUTP <-> CMP + DUDP + H+ | cytosol | 2.7.1.48 | k141_172_103 | -
DUTUP: DUTP:uridine 5'-phosphotransferase | DUTP + Uridine -> DUDP + H+ + UMP | cytosol | 2.7.1.48 | k141_172_103 | -
UTCY: UTP:cytidine 5'-phosphotransferase | Cytidine + UTP -> CMP + H+ + UDP | cytosol | 2.7.1.48 | k141_172_103 | -
UTUP: UTP:uridine 5'-phosphotransferase | Uridine + UTP -> H+ + UDP + UMP | cytosol | 2.7.1.48 | k141_172_103 | -
ITCY: ITP:cytidine 5'-phosphotransferase | Cytidine + ITP -> CMP + H+ + IDP | cytosol | 2.7.1.48 | k141_169_2 or k141_172_103 | -
PYK5: Pyruvate kinase(5) | H+ + IDP + Phosphoenolpyruvate -> ITP + Pyruvate | cytosol | 2.7.1.40 | k141_114_223 | -
URIK3: Uridine kinase (ITP:Uridine) | ITP + Uridine -> H+ + IDP + UMP | cytosol | 2.7.1.48 | k141_169_2 or k141_172_103 | -

Genes: k141_76_16, k141_172_103, k141_111_34, k141_95_57, k141_49_5, k141_169_2, k141_114_223, k141_160_32